Ether lipid metabolism in Chromobacterium violaceum (strain ATCC 12472 / DSM 30191 / JCM 1249 / NBRC 12614 / NCIMB 9131 / NCTC 9757)
Subsystem of Path2Models BMID000000140220, a genome-scale metabolic model of Chromobacterium violaceum (strain ATCC 12472 / DSM 30191 / JCM 1249 / NBRC 12614 / NCIMB 9131 / NCTC 9757). It holds 2 reactions and 1 gene.
The model assigns no subsystems; reactions are grouped by the KEGG pathway of their KEGG reaction, so a group may be only a fragment of its pathway. Arrows are two-way because the pipeline did not curate directions.

reaction | equation | compartment | EC | gene rule | PMID
Plasmenylethanolamine ethanolamine phosphohydrolase | H(+) + phosphoethanolamine + 1-O-(alk-1-enyl)-2-O-acylglycerol <=> 1-(alk-1-enyl)-2-acyl-sn-glycero-3-phosphoethanolamine + H2O | intracellular | 3.1.4.3 | CV_RS04425 | -
R07384 | H(+) + 1-(alk-1-enyl)-2-acyl-sn-glycero-3-phosphoethanolamine + CMP <=> 1-O-(alk-1-enyl)-2-O-acylglycerol + CDP-ethanolamine(1-) | intracellular | 2.7.8.1 | CV_RS04425 | -